Metabolic pathways - Algoriphagus sp. NBT04N3 (part 1 of 6)
KEGG pathway algo01100
Organism: Algoriphagus sp. NBT04N3 (Prokaryotes > Bacteria > Bacteroidota > Algoriphagus)
The steps and any description are KEGG's general ones. This genome's genes are matched to them by orthology.
Class: Pathway map

## Fatty acid biosynthesis, elongation (module M00083, complete in this genome)
1. Acetyl-[acyl-carrier protein] + Malonyl-[acyl-carrier protein] <=> Acetoacetyl-[acp]. Acetyl-[acyl-carrier protein] + Malonyl-[acyl-carrier protein] <=> Acetoacetyl-[acp] + CO2 + Acyl-carrier protein (R04355, EC 2.3.1.179). Catalysed by 3-oxoacyl-[acyl-carrier-protein] synthase II: fabF (GYM62_08935).
2. Acetoacetyl-[acp] <=> (3R)-3-Hydroxybutanoyl-[acyl-carrier protein]. (3R)-3-Hydroxybutanoyl-[acyl-carrier protein] + NADP+ <=> Acetoacetyl-[acp] + NADPH + H+ (R04533, EC 1.1.1.100). Catalysed by 3-oxoacyl-[acyl-carrier protein] reductase: fabG (GYM62_00095), GYM62_19680, GYM62_19950.
3. (3R)-3-Hydroxybutanoyl-[acyl-carrier protein] <=> But-2-enoyl-[acyl-carrier protein]. (3R)-3-Hydroxybutanoyl-[acyl-carrier protein] <=> But-2-enoyl-[acyl-carrier protein] + H2O (R04428, EC 4.2.1.59). Catalysed by UDP-3-O-[3-hydroxymyristoyl] N-acetylglucosamine deacetylase / 3-hydroxyacyl-[acyl-carrier-protein] dehydratase: GYM62_02790.
4. But-2-enoyl-[acyl-carrier protein] <=> Butyryl-[acp]. Butyryl-[acp] + NAD+ <=> But-2-enoyl-[acyl-carrier protein] + NADH + H+ (R04429, EC 1.3.1.9). Catalysed by enoyl-[acyl-carrier protein] reductase I: GYM62_13950. Alternatively: Butyryl-[acp] + NADP+ <=> But-2-enoyl-[acyl-carrier protein] + NADPH + H+ (R04430, EC 1.3.1.10). Catalysed by enoyl-[acyl-carrier protein] reductase I: GYM62_13950.
5. Butyryl-[acp] + Malonyl-[acyl-carrier protein] <=> 3-Oxohexanoyl-[acp]. Butyryl-[acp] + Malonyl-[acyl-carrier protein] <=> 3-Oxohexanoyl-[acp] + CO2 + Acyl-carrier protein (R04952, EC 2.3.1.179). Catalysed by 3-oxoacyl-[acyl-carrier-protein] synthase II: fabF.
6. 3-Oxohexanoyl-[acp] <=> (3R)-3-Hydroxyhexanoyl-[acyl-carrier protein]. (3R)-3-Hydroxyhexanoyl-[acyl-carrier protein] + NADP+ <=> 3-Oxohexanoyl-[acp] + NADPH + H+ (R04953, EC 1.1.1.100). Catalysed by 3-oxoacyl-[acyl-carrier protein] reductase: fabG, GYM62_19680, GYM62_19950.
7. (3R)-3-Hydroxyhexanoyl-[acyl-carrier protein] <=> trans-Hex-2-enoyl-[acp]. (3R)-3-Hydroxyhexanoyl-[acyl-carrier protein] <=> trans-Hex-2-enoyl-[acp] + H2O (R04954, EC 4.2.1.59). Catalysed by UDP-3-O-[3-hydroxymyristoyl] N-acetylglucosamine deacetylase / 3-hydroxyacyl-[acyl-carrier-protein] dehydratase: GYM62_02790.
8. trans-Hex-2-enoyl-[acp] <=> Hexanoyl-[acp]. Hexanoyl-[acp] + NAD+ <=> trans-Hex-2-enoyl-[acp] + NADH + H+ (R04955, EC 1.3.1.9). Catalysed by enoyl-[acyl-carrier protein] reductase I: GYM62_13950. Alternatively: Hexanoyl-[acp] + NADP+ <=> trans-Hex-2-enoyl-[acp] + NADPH + H+ (R04956, EC 1.3.1.10). Catalysed by enoyl-[acyl-carrier protein] reductase I: GYM62_13950.
9. Hexanoyl-[acp] + Malonyl-[acyl-carrier protein] <=> 3-Oxooctanoyl-[acp]. Hexanoyl-[acp] + Malonyl-[acyl-carrier protein] <=> 3-Oxooctanoyl-[acp] + CO2 + Acyl-carrier protein (R04957, EC 2.3.1.179). Catalysed by 3-oxoacyl-[acyl-carrier-protein] synthase II: fabF.
10. 3-Oxooctanoyl-[acp] <=> (3R)-3-Hydroxyoctanoyl-[acyl-carrier protein]. (3R)-3-Hydroxyoctanoyl-[acyl-carrier protein] + NADP+ <=> 3-Oxooctanoyl-[acp] + NADPH + H+ (R04536, EC 1.1.1.100). Catalysed by 3-oxoacyl-[acyl-carrier protein] reductase: fabG, GYM62_19680, GYM62_19950.
11. (3R)-3-Hydroxyoctanoyl-[acyl-carrier protein] <=> trans-Oct-2-enoyl-[acp]. (3R)-3-Hydroxyoctanoyl-[acyl-carrier protein] <=> trans-Oct-2-enoyl-[acp] + H2O (R04537, EC 4.2.1.59). Catalysed by UDP-3-O-[3-hydroxymyristoyl] N-acetylglucosamine deacetylase / 3-hydroxyacyl-[acyl-carrier-protein] dehydratase: GYM62_02790.
12. trans-Oct-2-enoyl-[acp] <=> Octanoyl-[acp]. Octanoyl-[acp] + NAD+ <=> trans-Oct-2-enoyl-[acp] + NADH + H+ (R04958, EC 1.3.1.9). Catalysed by enoyl-[acyl-carrier protein] reductase I: GYM62_13950. Alternatively: Octanoyl-[acp] + NADP+ <=> trans-Oct-2-enoyl-[acp] + NADPH + H+ (R04959, EC 1.3.1.10). Catalysed by enoyl-[acyl-carrier protein] reductase I: GYM62_13950.
13. Octanoyl-[acp] + Malonyl-[acyl-carrier protein] <=> 3-Oxodecanoyl-[acp]. Octanoyl-[acp] + Malonyl-[acyl-carrier protein] <=> 3-Oxodecanoyl-[acp] + CO2 + Acyl-carrier protein (R04960, EC 2.3.1.179). Catalysed by 3-oxoacyl-[acyl-carrier-protein] synthase II: fabF.
14. 3-Oxodecanoyl-[acp] <=> (3R)-3-Hydroxydecanoyl-[acyl-carrier protein]. (3R)-3-Hydroxydecanoyl-[acyl-carrier protein] + NADP+ <=> 3-Oxodecanoyl-[acp] + NADPH (R04534, EC 1.1.1.100). Catalysed by 3-oxoacyl-[acyl-carrier protein] reductase: fabG, GYM62_19680, GYM62_19950.
15. (3R)-3-Hydroxydecanoyl-[acyl-carrier protein] <=> trans-Dec-2-enoyl-[acp]. (3R)-3-Hydroxydecanoyl-[acyl-carrier protein] <=> trans-Dec-2-enoyl-[acp] + H2O (R04535, EC 4.2.1.59). Catalysed by UDP-3-O-[3-hydroxymyristoyl] N-acetylglucosamine deacetylase / 3-hydroxyacyl-[acyl-carrier-protein] dehydratase: GYM62_02790.
16. trans-Dec-2-enoyl-[acp] <=> Decanoyl-[acp]. Decanoyl-[acp] + NAD+ <=> trans-Dec-2-enoyl-[acp] + NADH + H+ (R04961, EC 1.3.1.9). Catalysed by enoyl-[acyl-carrier protein] reductase I: GYM62_13950. Alternatively: Decanoyl-[acp] + NADP+ <=> trans-Dec-2-enoyl-[acp] + NADPH + H+ (R04962, EC 1.3.1.10). Catalysed by enoyl-[acyl-carrier protein] reductase I: GYM62_13950.
17. Decanoyl-[acp] + Malonyl-[acyl-carrier protein] <=> 3-Oxododecanoyl-[acp]. Decanoyl-[acp] + Malonyl-[acyl-carrier protein] <=> 3-Oxododecanoyl-[acp] + CO2 + Acyl-carrier protein (R04963, EC 2.3.1.179). Catalysed by 3-oxoacyl-[acyl-carrier-protein] synthase II: fabF.
18. 3-Oxododecanoyl-[acp] <=> (3R)-3-Hydroxydodecanoyl-[acyl-carrier protein]. (3R)-3-Hydroxydodecanoyl-[acyl-carrier protein] + NADP+ <=> 3-Oxododecanoyl-[acp] + NADPH + H+ (R04964, EC 1.1.1.100). Catalysed by 3-oxoacyl-[acyl-carrier protein] reductase: fabG, GYM62_19680, GYM62_19950.
19. (3R)-3-Hydroxydodecanoyl-[acyl-carrier protein] <=> trans-Dodec-2-enoyl-[acp]. (3R)-3-Hydroxydodecanoyl-[acyl-carrier protein] <=> trans-Dodec-2-enoyl-[acp] + H2O (R04965, EC 4.2.1.59). Catalysed by UDP-3-O-[3-hydroxymyristoyl] N-acetylglucosamine deacetylase / 3-hydroxyacyl-[acyl-carrier-protein] dehydratase: GYM62_02790.
20. trans-Dodec-2-enoyl-[acp] <=> Dodecanoyl-[acyl-carrier protein]. Dodecanoyl-[acyl-carrier protein] + NAD+ <=> trans-Dodec-2-enoyl-[acp] + NADH + H+ (R04724, EC 1.3.1.9). Catalysed by enoyl-[acyl-carrier protein] reductase I: GYM62_13950. Alternatively: Dodecanoyl-[acyl-carrier protein] + NADP+ <=> trans-Dodec-2-enoyl-[acp] + NADPH + H+ (R04725, EC 1.3.1.10). Catalysed by enoyl-[acyl-carrier protein] reductase I: GYM62_13950.
21. Dodecanoyl-[acyl-carrier protein] + Malonyl-[acyl-carrier protein] <=> 3-Oxotetradecanoyl-[acp]. Dodecanoyl-[acyl-carrier protein] + Malonyl-[acyl-carrier protein] <=> 3-Oxotetradecanoyl-[acp] + CO2 + Acyl-carrier protein (R04726, EC 2.3.1.179). Catalysed by 3-oxoacyl-[acyl-carrier-protein] synthase II: fabF.
22. 3-Oxotetradecanoyl-[acp] <=> (3R)-3-Hydroxytetradecanoyl-[acyl-carrier protein]. (3R)-3-Hydroxytetradecanoyl-[acyl-carrier protein] + NADP+ <=> 3-Oxotetradecanoyl-[acp] + NADPH + H+ (R04566, EC 1.1.1.100). Catalysed by 3-oxoacyl-[acyl-carrier protein] reductase: fabG, GYM62_19680, GYM62_19950.
23. (3R)-3-Hydroxytetradecanoyl-[acyl-carrier protein] <=> trans-Tetradec-2-enoyl-[acp]. (3R)-3-Hydroxytetradecanoyl-[acyl-carrier protein] <=> trans-Tetradec-2-enoyl-[acp] + H2O (R04568, EC 4.2.1.59). Catalysed by UDP-3-O-[3-hydroxymyristoyl] N-acetylglucosamine deacetylase / 3-hydroxyacyl-[acyl-carrier-protein] dehydratase: GYM62_02790.
24. trans-Tetradec-2-enoyl-[acp] <=> Tetradecanoyl-[acp]. Tetradecanoyl-[acp] + NAD+ <=> trans-Tetradec-2-enoyl-[acp] + NADH + H+ (R04966, EC 1.3.1.9). Catalysed by enoyl-[acyl-carrier protein] reductase I: GYM62_13950. Alternatively: Tetradecanoyl-[acp] + NADP+ <=> trans-Tetradec-2-enoyl-[acp] + NADPH + H+ (R04967, EC 1.3.1.10). Catalysed by enoyl-[acyl-carrier protein] reductase I: GYM62_13950.
25. Tetradecanoyl-[acp] + Malonyl-[acyl-carrier protein] <=> 3-Oxohexadecanoyl-[acp]. Tetradecanoyl-[acp] + Malonyl-[acyl-carrier protein] <=> 3-Oxohexadecanoyl-[acp] + CO2 + Acyl-carrier protein (R04968, EC 2.3.1.179). Catalysed by 3-oxoacyl-[acyl-carrier-protein] synthase II: fabF.
26. 3-Oxohexadecanoyl-[acp] <=> (3R)-3-Hydroxypalmitoyl-[acyl-carrier protein]. (3R)-3-Hydroxypalmitoyl-[acyl-carrier protein] + NADP+ <=> 3-Oxohexadecanoyl-[acp] + NADPH + H+ (R04543, EC 1.1.1.100). Catalysed by 3-oxoacyl-[acyl-carrier protein] reductase: fabG, GYM62_19680, GYM62_19950.
27. (3R)-3-Hydroxypalmitoyl-[acyl-carrier protein] <=> trans-Hexadec-2-enoyl-[acp]. (3R)-3-Hydroxypalmitoyl-[acyl-carrier protein] <=> trans-Hexadec-2-enoyl-[acp] + H2O (R04544, EC 4.2.1.59). Catalysed by UDP-3-O-[3-hydroxymyristoyl] N-acetylglucosamine deacetylase / 3-hydroxyacyl-[acyl-carrier-protein] dehydratase: GYM62_02790.
28. trans-Hexadec-2-enoyl-[acp] <=> Hexadecanoyl-[acp]. Hexadecanoyl-[acp] + NAD+ <=> trans-Hexadec-2-enoyl-[acp] + NADH + H+ (R04969, EC 1.3.1.9). Catalysed by enoyl-[acyl-carrier protein] reductase I: GYM62_13950. Alternatively: Hexadecanoyl-[acp] + NADP+ <=> trans-Hexadec-2-enoyl-[acp] + NADPH + H+ (R04970, EC 1.3.1.10). Catalysed by enoyl-[acyl-carrier protein] reductase I: GYM62_13950.

## Pentose phosphate pathway (Pentose phosphate cycle) (module M00004, complete in this genome)
1. beta-D-Glucose 6-phosphate <=> D-Glucono-1,5-lactone 6-phosphate. beta-D-Glucose 6-phosphate + NADP+ <=> D-Glucono-1,5-lactone 6-phosphate + NADPH + H+ (R02736, EC 1.1.1.363, 1.1.1.49). Catalysed by glucose-6-phosphate 1-dehydrogenase: zwf (GYM62_16620). Alternatively: beta-D-Glucose 6-phosphate + NAD+ <=> D-Glucono-1,5-lactone 6-phosphate + NADH + H+ (R10907, EC 1.1.1.363). Catalysed by glucose-6-phosphate 1-dehydrogenase: zwf.
2. D-Glucono-1,5-lactone 6-phosphate <=> 6-Phospho-D-gluconate. D-Glucono-1,5-lactone 6-phosphate + H2O <=> 6-Phospho-D-gluconate (R02035, EC 3.1.1.31). Catalysed by 6-phosphogluconolactonase: pgl (GYM62_16625); 6-phosphogluconolactonase: GYM62_03240.
3. 6-Phospho-D-gluconate <=> D-Ribulose 5-phosphate. 6-Phospho-D-gluconate + NADP+ <=> D-Ribulose 5-phosphate + CO2 + NADPH + H+ (R01528, EC 1.1.1.44). Catalysed by 6-phosphogluconate dehydrogenase: gndA (GYM62_16615). Alternatively: 6-Phospho-D-gluconate + NAD+ <=> D-Ribulose 5-phosphate + CO2 + NADH + H+ (R10221, EC 1.1.1.343). Catalysed by 6-phosphogluconate dehydrogenase: gndA.
4. D-Ribulose 5-phosphate <=> D-Xylulose 5-phosphate (R01529, EC 5.1.3.1). Catalysed by ribulose-phosphate 3-epimerase: GYM62_05800.
5. From the product of step 3: D-Ribulose 5-phosphate <=> D-Ribose 5-phosphate. D-Ribose 5-phosphate <=> D-Ribulose 5-phosphate (R01056, EC 5.3.1.6). Catalysed by ribose 5-phosphate isomerase B: rpiB (GYM62_16745).
6. D-Ribose 5-phosphate + D-Xylulose 5-phosphate <=> Sedoheptulose 7-phosphate + D-Glyceraldehyde 3-phosphate. Sedoheptulose 7-phosphate + D-Glyceraldehyde 3-phosphate <=> D-Ribose 5-phosphate + D-Xylulose 5-phosphate (R01641, EC 2.2.1.1). Catalysed by transketolase: GYM62_05095, GYM62_05100.
7. Sedoheptulose 7-phosphate + D-Glyceraldehyde 3-phosphate <=> D-Erythrose 4-phosphate + D-Fructose 6-phosphate (R08575, EC 2.2.1.2). Catalysed by transaldolase: fsa (GYM62_01830).
8. D-Erythrose 4-phosphate + D-Xylulose 5-phosphate <=> D-Fructose 6-phosphate + D-Glyceraldehyde 3-phosphate. D-Fructose 6-phosphate + D-Glyceraldehyde 3-phosphate <=> D-Erythrose 4-phosphate + D-Xylulose 5-phosphate (R01067, EC 2.2.1.1). Catalysed by transketolase: GYM62_05095, GYM62_05100.
9. D-Fructose 6-phosphate <=> alpha-D-Glucose 6-phosphate. alpha-D-Glucose 6-phosphate <=> D-Fructose 6-phosphate (R13199, EC 5.3.1.9). Catalysed by glucose-6-phosphate isomerase: pgi (GYM62_12800).
10. alpha-D-Glucose 6-phosphate <=> beta-D-Glucose 6-phosphate (R02739, EC 5.3.1.9). Catalysed by glucose-6-phosphate isomerase: pgi.

## Citrate cycle (TCA cycle, Krebs cycle) (module M00009, complete in this genome)
1. Acetyl-CoA + Oxaloacetate <=> Citrate. Citrate + CoA <=> Acetyl-CoA + H2O + Oxaloacetate (R00351, EC 2.3.3.1). Catalysed by citrate synthase: GYM62_03575.
2. Citrate <=> Isocitrate. Citrate <=> cis-Aconitate + H2O (R01325, EC 4.2.1.3). Catalysed by aconitate hydratase A / 2-methylisocitrate dehydratase: GYM62_09015, acnA (GYM62_12810). Then: Isocitrate <=> cis-Aconitate + H2O (R01900, EC 4.2.1.3). Catalysed by aconitate hydratase A / 2-methylisocitrate dehydratase: GYM62_09015, acnA. Alternatively: Citrate <=> Isocitrate (R01324, EC 4.2.1.3). Catalysed by aconitate hydratase A / 2-methylisocitrate dehydratase: GYM62_09015, acnA.
3. Isocitrate <=> 2-Oxoglutarate. Isocitrate + NADP+ <=> Oxalosuccinate + NADPH + H+ (R01899, EC 1.1.1.42). Catalysed by isocitrate dehydrogenase: GYM62_11380, GYM62_20775. Then: Oxalosuccinate <=> 2-Oxoglutarate + CO2 (R00268, EC 1.1.1.42). Catalysed by isocitrate dehydrogenase: GYM62_11380, GYM62_20775. Alternatively: Isocitrate + NADP+ <=> 2-Oxoglutarate + CO2 + NADPH + H+ (R00267, EC 1.1.1.42). Catalysed by isocitrate dehydrogenase: GYM62_11380, GYM62_20775.
4. 2-Oxoglutarate + Enzyme N6-(lipoyl)lysine => [Dihydrolipoyllysine-residue succinyltransferase] S-succinyldihydrolipoyllysine. 2-Oxoglutarate + Thiamin diphosphate <=> 3-Carboxy-1-hydroxypropyl-ThPP + CO2 (R00621, EC 1.2.4.2). Catalysed by 2-oxoglutarate dehydrogenase E1 component: GYM62_20165. Then: 3-Carboxy-1-hydroxypropyl-ThPP + Enzyme N6-(lipoyl)lysine <=> [Dihydrolipoyllysine-residue succinyltransferase] S-succinyldihydrolipoyllysine + Thiamin diphosphate (R03316, EC 1.2.4.2). Catalysed by 2-oxoglutarate dehydrogenase E1 component: GYM62_20165. Alternatively: 2-Oxoglutarate + Enzyme N6-(lipoyl)lysine <=> [Dihydrolipoyllysine-residue succinyltransferase] S-succinyldihydrolipoyllysine + CO2 (R01700, EC 1.2.4.2). Catalysed by 2-oxoglutarate dehydrogenase E1 component: GYM62_20165.
5. [Dihydrolipoyllysine-residue succinyltransferase] S-succinyldihydrolipoyllysine => Succinyl-CoA + Enzyme N6-(dihydrolipoyl)lysine. Succinyl-CoA + Enzyme N6-(dihydrolipoyl)lysine <=> CoA + [Dihydrolipoyllysine-residue succinyltransferase] S-succinyldihydrolipoyllysine (R02570, EC 2.3.1.61). Catalysed by 2-oxoglutarate dehydrogenase E2 component (dihydrolipoamide succinyltransferase): GYM62_07890, odhB (GYM62_20170).
6. Enzyme N6-(dihydrolipoyl)lysine <=> Enzyme N6-(lipoyl)lysine. Enzyme N6-(dihydrolipoyl)lysine + NAD+ <=> Enzyme N6-(lipoyl)lysine + NADH + H+ (R07618, EC 1.8.1.4). Catalysed by dihydrolipoyl dehydrogenase: lpdA (GYM62_00100), lpdA (GYM62_20180).
7. Succinyl-CoA <=> Succinate. ATP + Succinate + CoA <=> ADP + Orthophosphate + Succinyl-CoA (R00405, EC 6.2.1.5). Catalysed by succinyl-CoA synthetase alpha subunit: sucD (GYM62_02410); succinyl-CoA synthetase beta subunit: sucC (GYM62_08745).
8. Succinate <=> Fumarate. Quinone + Succinate <=> Hydroquinone + Fumarate (R02164, EC 1.3.5.1). Catalysed by succinate dehydrogenase flavoprotein subunit: GYM62_13290; succinate dehydrogenase iron-sulfur subunit: GYM62_13285; succinate dehydrogenase cytochrome b subunit: GYM62_13295.
9. Fumarate <=> (S)-Malate. (S)-Malate <=> Fumarate + H2O (R01082, EC 4.2.1.2). Catalysed by fumarate hydratase, class II: fumC (GYM62_17590).
10. (S)-Malate <=> Oxaloacetate. (S)-Malate + NAD+ <=> Oxaloacetate + NADH + H+ (R00342, EC 1.1.1.37). Catalysed by malate dehydrogenase: mdh (GYM62_14000).

## Valine/isoleucine biosynthesis, pyruvate => valine / 2-oxobutanoate => isoleucine (module M00019, complete in this genome)
1. Pyruvate <=> (S)-2-Acetolactate. (S)-2-Acetolactate + CO2 <=> 2 Pyruvate (R00226, EC 2.2.1.6). Catalysed by acetolactate synthase I/II/III large subunit: ilvB (GYM62_00540); acetolactate synthase I/III small subunit: ilvN (GYM62_00545).
2. (S)-2-Acetolactate <=> 3-Hydroxy-3-methyl-2-oxobutanoic acid (R05071, EC 1.1.1.86). Catalysed by ketol-acid reductoisomerase: ilvC (GYM62_00550).
3. 3-Hydroxy-3-methyl-2-oxobutanoic acid => (R)-2,3-Dihydroxy-3-methylbutanoate. (R)-2,3-Dihydroxy-3-methylbutanoate + NADP+ <=> 3-Hydroxy-3-methyl-2-oxobutanoic acid + NADPH + H+ (R04440, EC 1.1.1.86). Catalysed by ketol-acid reductoisomerase: ilvC.
* Alternative to steps 2-3: (S)-2-Acetolactate => (R)-2,3-Dihydroxy-3-methylbutanoate. (R)-2,3-Dihydroxy-3-methylbutanoate + NADP+ <=> (S)-2-Acetolactate + NADPH + H+ (R04439, EC 1.1.1.86). Catalysed by ketol-acid reductoisomerase: ilvC.
4. (R)-2,3-Dihydroxy-3-methylbutanoate <=> 3-Methyl-2-oxobutanoic acid. (R)-2,3-Dihydroxy-3-methylbutanoate <=> 3-Methyl-2-oxobutanoic acid + H2O (R04441, EC 4.2.1.9). Catalysed by dihydroxy-acid dehydratase: ilvD (GYM62_00535).
5. 3-Methyl-2-oxobutanoic acid <=> L-Valine. L-Valine + 2-Oxoglutarate <=> 3-Methyl-2-oxobutanoic acid + L-Glutamate (R01214, EC 2.6.1.42). Catalysed by branched-chain amino acid aminotransferase: GYM62_02440, GYM62_05700, GYM62_08410.
6. New starting compound: 2-Oxobutanoate <=> (S)-2-Aceto-2-hydroxybutanoate. Pyruvate + 2-Oxobutanoate <=> (S)-2-Aceto-2-hydroxybutanoate + CO2 (R08648, EC 2.2.1.6). Catalysed by acetolactate synthase I/II/III large subunit: ilvB; acetolactate synthase I/III small subunit: ilvN.
7. (S)-2-Aceto-2-hydroxybutanoate <=> (R)-3-Hydroxy-3-methyl-2-oxopentanoate (R05069, EC 1.1.1.86). Catalysed by ketol-acid reductoisomerase: ilvC.
8. (R)-3-Hydroxy-3-methyl-2-oxopentanoate => (R)-2,3-Dihydroxy-3-methylpentanoate. (R)-2,3-Dihydroxy-3-methylpentanoate + NADP+ <=> (R)-3-Hydroxy-3-methyl-2-oxopentanoate + NADPH + H+ (R05068, EC 1.1.1.86). Catalysed by ketol-acid reductoisomerase: ilvC.
9. (R)-2,3-Dihydroxy-3-methylpentanoate <=> (S)-3-Methyl-2-oxopentanoic acid. (R)-2,3-Dihydroxy-3-methylpentanoate <=> (S)-3-Methyl-2-oxopentanoic acid + H2O (R05070, EC 4.2.1.9). Catalysed by dihydroxy-acid dehydratase: ilvD.
10. (S)-3-Methyl-2-oxopentanoic acid <=> L-Isoleucine. L-Isoleucine + 2-Oxoglutarate <=> (S)-3-Methyl-2-oxopentanoic acid + L-Glutamate (R02199, EC 2.6.1.42). Catalysed by branched-chain amino acid aminotransferase: GYM62_02440, GYM62_05700, GYM62_08410.

## De novo purine biosynthesis, PRPP + glutamine => IMP (module M00048, complete in this genome)
1. 5-Phospho-alpha-D-ribose 1-diphosphate + L-Glutamine <=> 5-Phosphoribosylamine. 5-Phosphoribosylamine + Diphosphate + L-Glutamate <=> L-Glutamine + 5-Phospho-alpha-D-ribose 1-diphosphate + H2O (R01072, EC 2.4.2.14). Catalysed by amidophosphoribosyltransferase: GYM62_02910.
2. 5-Phosphoribosylamine <=> 5'-Phosphoribosylglycinamide. ATP + 5-Phosphoribosylamine + Glycine <=> ADP + Orthophosphate + 5'-Phosphoribosylglycinamide (R04144, EC 6.3.4.13). Catalysed by phosphoribosylamine---glycine ligase: purD (GYM62_12785).
3. 5'-Phosphoribosylglycinamide <=> 5'-Phosphoribosyl-N-formylglycinamide. 10-Formyltetrahydrofolate + 5'-Phosphoribosylglycinamide <=> Tetrahydrofolate + 5'-Phosphoribosyl-N-formylglycinamide (R04325, EC 2.1.2.2). Catalysed by phosphoribosylglycinamide formyltransferase 1: purN (GYM62_12880).
4. 5'-Phosphoribosyl-N-formylglycinamide <=> 2-(Formamido)-N1-(5'-phosphoribosyl)acetamidine. ATP + 5'-Phosphoribosyl-N-formylglycinamide + L-Glutamine + H2O <=> ADP + Orthophosphate + 2-(Formamido)-N1-(5'-phosphoribosyl)acetamidine + L-Glutamate (R04463, EC 6.3.5.3). Catalysed by phosphoribosylformylglycinamidine synthase: purL (GYM62_03015).
5. 2-(Formamido)-N1-(5'-phosphoribosyl)acetamidine <=> Aminoimidazole ribotide. ATP + 2-(Formamido)-N1-(5'-phosphoribosyl)acetamidine <=> ADP + Orthophosphate + Aminoimidazole ribotide (R04208, EC 6.3.3.1). Catalysed by phosphoribosylformylglycinamidine cyclo-ligase: GYM62_14705.
6. Aminoimidazole ribotide <=> 5-Carboxyamino-1-(5-phospho-D-ribosyl)imidazole. ATP + Aminoimidazole ribotide + HCO3- <=> ADP + Orthophosphate + 5-Carboxyamino-1-(5-phospho-D-ribosyl)imidazole (R07404, EC 6.3.4.18). Catalysed by 5-(carboxyamino)imidazole ribonucleotide synthase: GYM62_16330.
7. 5-Carboxyamino-1-(5-phospho-D-ribosyl)imidazole <=> 1-(5-Phospho-D-ribosyl)-5-amino-4-imidazolecarboxylate (R07405, EC 5.4.99.18). Catalysed by 5-(carboxyamino)imidazole ribonucleotide mutase: purE (GYM62_16325).
8. 1-(5-Phospho-D-ribosyl)-5-amino-4-imidazolecarboxylate <=> 1-(5'-Phosphoribosyl)-5-amino-4-(N-succinocarboxamide)-imidazole. ATP + 1-(5-Phospho-D-ribosyl)-5-amino-4-imidazolecarboxylate + L-Aspartate <=> ADP + Orthophosphate + 1-(5'-Phosphoribosyl)-5-amino-4-(N-succinocarboxamide)-imidazole (R04591, EC 6.3.2.6). Catalysed by phosphoribosylaminoimidazole-succinocarboxamide synthase: GYM62_08220.
9. 1-(5'-Phosphoribosyl)-5-amino-4-(N-succinocarboxamide)-imidazole <=> 1-(5'-Phosphoribosyl)-5-amino-4-imidazolecarboxamide. 1-(5'-Phosphoribosyl)-5-amino-4-(N-succinocarboxamide)-imidazole <=> Fumarate + 1-(5'-Phosphoribosyl)-5-amino-4-imidazolecarboxamide (R04559, EC 4.3.2.2). Catalysed by adenylosuccinate lyase: purB (GYM62_11805).
10. 1-(5'-Phosphoribosyl)-5-amino-4-imidazolecarboxamide <=> 1-(5'-Phosphoribosyl)-5-formamido-4-imidazolecarboxamide. 10-Formyltetrahydrofolate + 1-(5'-Phosphoribosyl)-5-amino-4-imidazolecarboxamide <=> Tetrahydrofolate + 1-(5'-Phosphoribosyl)-5-formamido-4-imidazolecarboxamide (R04560, EC 2.1.2.3). Catalysed by phosphoribosylaminoimidazolecarboxamide formyltransferase / IMP cyclohydrolase: purH (GYM62_12885).
11. 1-(5'-Phosphoribosyl)-5-formamido-4-imidazolecarboxamide <=> IMP. IMP + H2O <=> 1-(5'-Phosphoribosyl)-5-formamido-4-imidazolecarboxamide (R01127, EC 3.5.4.10). Catalysed by phosphoribosylaminoimidazolecarboxamide formyltransferase / IMP cyclohydrolase: purH.

## Glycolysis (Embden-Meyerhof pathway), glucose => pyruvate (module M00001, complete in this genome)
1. alpha-D-Glucose <=> alpha-D-Glucose 6-phosphate. ATP + alpha-D-Glucose <=> ADP + alpha-D-Glucose 6-phosphate (R01786, EC 2.7.1.2). Catalysed by glucokinase: GYM62_01375, GYM62_06095. Alternatively: Polyphosphate + alpha-D-Glucose <=> Polyphosphate + alpha-D-Glucose 6-phosphate (R02189, EC 2.7.1.63). Catalysed by polyphosphate glucokinase: GYM62_07410.
2. alpha-D-Glucose 6-phosphate <=> D-Fructose 6-phosphate. Reaction R13199 (pgi), as in step 9 of module M00004.
3. D-Fructose 6-phosphate <=> D-Fructose 1,6-bisphosphate. ATP + D-Fructose 6-phosphate <=> ADP + D-Fructose 1,6-bisphosphate (R00756, EC 2.7.1.11). Catalysed by 6-phosphofructokinase 1: pfkA (GYM62_08015), pfkA (GYM62_08860); ATP-dependent phosphofructokinase / diphosphate-dependent phosphofructokinase: GYM62_13540.
4. D-Fructose 1,6-bisphosphate <=> Glycerone phosphate + D-Glyceraldehyde 3-phosphate (R01068, EC 4.1.2.13). Catalysed by fructose-bisphosphate aldolase, class II: fbaA (GYM62_09430).
5. Glycerone phosphate <=> D-Glyceraldehyde 3-phosphate. D-Glyceraldehyde 3-phosphate <=> Glycerone phosphate (R01015, EC 5.3.1.1). Catalysed by triosephosphate isomerase (TIM): GYM62_18035.
6. D-Glyceraldehyde 3-phosphate <=> 3-Phospho-D-glyceroyl phosphate. D-Glyceraldehyde 3-phosphate + Orthophosphate + NAD+ <=> 3-Phospho-D-glyceroyl phosphate + NADH + H+ (R01061, EC 1.2.1.12). Catalysed by glyceraldehyde 3-phosphate dehydrogenase (phosphorylating): gap (GYM62_06825), gap (GYM62_20815).
7. 3-Phospho-D-glyceroyl phosphate <=> 3-Phospho-D-glycerate. ATP + 3-Phospho-D-glycerate <=> ADP + 3-Phospho-D-glyceroyl phosphate (R01512, EC 2.7.2.3). Catalysed by phosphoglycerate kinase: GYM62_00765.
8. 3-Phospho-D-glycerate <=> 2-Phospho-D-glycerate. 2-Phospho-D-glycerate <=> 3-Phospho-D-glycerate (R01518, EC 5.4.2.12). Catalysed by 2,3-bisphosphoglycerate-independent phosphoglycerate mutase: GYM62_16980.
9. 2-Phospho-D-glycerate <=> Phosphoenolpyruvate. 2-Phospho-D-glycerate <=> Phosphoenolpyruvate + H2O (R00658, EC 4.2.1.11). Catalysed by enolase 1/2/3: eno (GYM62_14060).
10. Phosphoenolpyruvate <=> Pyruvate. ATP + Pyruvate <=> ADP + Phosphoenolpyruvate (R00200, EC 2.7.1.40). Catalysed by pyruvate kinase: pyk (GYM62_08920).

## Heme biosynthesis, plants and bacteria, glutamate => heme (module M00121, complete in this genome)
1. L-Glutamate <=> L-Glutamyl-tRNA(Glu). tRNA(Glu) + L-Glutamate + ATP <=> L-Glutamyl-tRNA(Glu) + Diphosphate + AMP (R05578, EC 6.1.1.17). Catalysed by glutamyl-tRNA synthetase: GYM62_15665.
2. L-Glutamyl-tRNA(Glu) <=> (S)-4-Amino-5-oxopentanoate. L-Glutamyl-tRNA(Glu) + NADPH + H+ <=> (S)-4-Amino-5-oxopentanoate + tRNA(Glu) + NADP+ (R04109, EC 1.2.1.70). Catalysed by glutamyl-tRNA reductase: GYM62_05485.
3. (S)-4-Amino-5-oxopentanoate <=> 5-Aminolevulinate. 5-Aminolevulinate <=> (S)-4-Amino-5-oxopentanoate (R02272, EC 5.4.3.8). Catalysed by glutamate-1-semialdehyde 2,1-aminomutase: hemL (GYM62_05405).
4. 5-Aminolevulinate <=> Porphobilinogen. 2 5-Aminolevulinate <=> Porphobilinogen + 2 H2O (R00036, EC 4.2.1.24). Catalysed by porphobilinogen synthase: hemB (GYM62_13660).
5. Porphobilinogen <=> Hydroxymethylbilane. 4 Porphobilinogen + H2O <=> Hydroxymethylbilane + 4 Ammonia (R00084, EC 2.5.1.61). Catalysed by hydroxymethylbilane synthase: hemC (GYM62_13480).
6. Hydroxymethylbilane <=> Uroporphyrinogen III. Hydroxymethylbilane <=> Uroporphyrinogen III + H2O (R03165, EC 4.2.1.75). Catalysed by uroporphyrinogen-III synthase: GYM62_15835.
7. Uroporphyrinogen III <=> Coproporphyrinogen III. Uroporphyrinogen III <=> Coproporphyrinogen III + 4 CO2 (R03197, EC 4.1.1.37). Catalysed by uroporphyrinogen decarboxylase: hemE (GYM62_13620).
8. Coproporphyrinogen III <=> Protoporphyrinogen IX. Coproporphyrinogen III + Oxygen <=> Protoporphyrinogen IX + 2 CO2 + 2 H2O (R03220, EC 1.3.3.3). Catalysed by coproporphyrinogen III oxidase: hemF (GYM62_03550). Alternatively: Coproporphyrinogen III + 2 S-Adenosyl-L-methionine <=> Protoporphyrinogen IX + 2 CO2 + 2 L-Methionine + 2 5'-Deoxyadenosine (R06895, EC 1.3.98.3). Catalysed by oxygen-independent coproporphyrinogen III oxidase: hemN (GYM62_02740).
9. Protoporphyrinogen IX <=> Protoporphyrin. Protoporphyrinogen IX + 3 Acceptor <=> Protoporphyrin + 3 Reduced acceptor (R12605, EC 1.3.99.-). Catalysed by protoporphyrinogen IX oxidase: GYM62_02460.
10. Protoporphyrin <=> Heme. Protoporphyrin + Fe2+ <=> Heme + 2 H+ (R00310, EC 4.98.1.1). Catalysed by protoporphyrin/coproporphyrin ferrochelatase: hemH (GYM62_15365).

## Histidine biosynthesis, PRPP => histidine (module M00026, complete in this genome)
1. 5-Phospho-alpha-D-ribose 1-diphosphate <=> 1-(5-Phospho-D-ribosyl)-ATP. 1-(5-Phospho-D-ribosyl)-ATP + Diphosphate <=> ATP + 5-Phospho-alpha-D-ribose 1-diphosphate (R01071, EC 2.4.2.17). Catalysed by ATP phosphoribosyltransferase: GYM62_07825.
2. 1-(5-Phospho-D-ribosyl)-ATP <=> Phosphoribosyl-AMP. 1-(5-Phospho-D-ribosyl)-ATP + H2O <=> Phosphoribosyl-AMP + Diphosphate (R04035, EC 3.6.1.31). Catalysed by phosphoribosyl-AMP cyclohydrolase / phosphoribosyl-ATP pyrophosphohydrolase: GYM62_01200.
3. Phosphoribosyl-AMP <=> 5-(5-Phospho-D-ribosylaminoformimino)-1-(5-phosphoribosyl)-imidazole-4-carboxamide. Phosphoribosyl-AMP + H2O <=> 5-(5-Phospho-D-ribosylaminoformimino)-1-(5-phosphoribosyl)-imidazole-4-carboxamide (R04037, EC 3.5.4.19). Catalysed by phosphoribosyl-AMP cyclohydrolase / phosphoribosyl-ATP pyrophosphohydrolase: GYM62_01200.
4. 5-(5-Phospho-D-ribosylaminoformimino)-1-(5-phosphoribosyl)-imidazole-4-carboxamide <=> N-(5'-Phospho-D-1'-ribulosylformimino)-5-amino-1-(5''-phospho-D-ribosyl)-4-imidazolecarboxamide (R04640, EC 5.3.1.16). Catalysed by phosphoribosylformimino-5-aminoimidazole carboxamide ribotide isomerase: hisA (GYM62_01190), GYM62_18075.
5. N-(5'-Phospho-D-1'-ribulosylformimino)-5-amino-1-(5''-phospho-D-ribosyl)-4-imidazolecarboxamide <=> D-erythro-1-(Imidazol-4-yl)glycerol 3-phosphate. N-(5'-Phospho-D-1'-ribulosylformimino)-5-amino-1-(5''-phospho-D-ribosyl)-4-imidazolecarboxamide + L-Glutamine <=> D-erythro-1-(Imidazol-4-yl)glycerol 3-phosphate + 1-(5'-Phosphoribosyl)-5-amino-4-imidazolecarboxamide + L-Glutamate (R04558, EC 4.3.2.10). Catalysed by imidazole glycerol-phosphate synthase subunit HisF: hisF (GYM62_01195); imidazole glycerol-phosphate synthase subunit HisH: hisH (GYM62_01185).
6. D-erythro-1-(Imidazol-4-yl)glycerol 3-phosphate <=> 3-(Imidazol-4-yl)-2-oxopropyl phosphate. D-erythro-1-(Imidazol-4-yl)glycerol 3-phosphate <=> 3-(Imidazol-4-yl)-2-oxopropyl phosphate + H2O (R03457, EC 4.2.1.19). Catalysed by imidazoleglycerol-phosphate dehydratase / histidinol-phosphatase: hisB (GYM62_07840).
7. 3-(Imidazol-4-yl)-2-oxopropyl phosphate <=> L-Histidinol phosphate. L-Histidinol phosphate + 2-Oxoglutarate <=> 3-(Imidazol-4-yl)-2-oxopropyl phosphate + L-Glutamate (R03243, EC 2.6.1.9). Catalysed by histidinol-phosphate aminotransferase: GYM62_04875, hisC (GYM62_07835).
8. L-Histidinol phosphate <=> L-Histidinol. L-Histidinol phosphate + H2O <=> L-Histidinol + Orthophosphate (R03013, EC 3.1.3.15). Catalysed by imidazoleglycerol-phosphate dehydratase / histidinol-phosphatase: hisB.
9. L-Histidinol <=> L-Histidinal. L-Histidinol + NAD+ <=> L-Histidinal + NADH + H+ (R03012, EC 1.1.1.23). Catalysed by histidinol dehydrogenase: hisD (GYM62_07830).
10. L-Histidinal <=> L-Histidine. L-Histidinal + H2O + NAD+ <=> L-Histidine + NADH + H+ (R01163, EC 1.1.1.23). Catalysed by histidinol dehydrogenase: hisD.

## Methionine biosynthesis, aspartate => homoserine => methionine (module M00017, complete in this genome)
1. L-Aspartate <=> 4-Phospho-L-aspartate. ATP + L-Aspartate <=> ADP + 4-Phospho-L-aspartate (R00480, EC 2.7.2.4). Catalysed by aspartate kinase: GYM62_18340, GYM62_20510; bifunctional aspartokinase / homoserine dehydrogenase 1: thrA (GYM62_20440).
2. 4-Phospho-L-aspartate <=> L-Aspartate 4-semialdehyde. L-Aspartate 4-semialdehyde + Orthophosphate + NADP+ <=> 4-Phospho-L-aspartate + NADPH + H+ (R02291, EC 1.2.1.11). Catalysed by aspartate-semialdehyde dehydrogenase: GYM62_15280.
3. L-Aspartate 4-semialdehyde <=> L-Homoserine. L-Homoserine + NAD+ <=> L-Aspartate 4-semialdehyde + NADH + H+ (R01773, EC 1.1.1.3). Catalysed by bifunctional aspartokinase / homoserine dehydrogenase 1: thrA. Alternatively: L-Homoserine + NADP+ <=> L-Aspartate 4-semialdehyde + NADPH + H+ (R01775, EC 1.1.1.3). Catalysed by bifunctional aspartokinase / homoserine dehydrogenase 1: thrA.
4. L-Homoserine <=> O-Succinyl-L-homoserine. Succinyl-CoA + L-Homoserine <=> CoA + O-Succinyl-L-homoserine (R01777, EC 2.3.1.46). Catalysed by homoserine O-acetyltransferase/O-succinyltransferase: metX (GYM62_06910).
5. O-Succinyl-L-homoserine <=> L-Cystathionine. O-Succinyl-L-homoserine + L-Cysteine <=> L-Cystathionine + Succinate (R03260, EC 2.5.1.48). Catalysed by cystathionine gamma-synthase: GYM62_13570.
6. From the product of step 3: L-Homoserine <=> O-Phospho-L-homoserine. ATP + L-Homoserine <=> ADP + O-Phospho-L-homoserine (R01771, EC 2.7.1.39). Catalysed by homoserine kinase: GYM62_20445.
7. O-Phospho-L-homoserine <=> L-Cystathionine. Reaction R13363. No gene is listed for this step.
8. L-Cystathionine <=> L-Homocysteine. L-Cystathionine + H2O <=> L-Homocysteine + Ammonia + Pyruvate (R01286, EC 4.4.1.13). Catalysed by cysteine-S-conjugate beta-lyase: GYM62_11730.
9. L-Homocysteine <=> L-Methionine. 5-Methyltetrahydrofolate + L-Homocysteine <=> Tetrahydrofolate + L-Methionine (R00946, EC 2.1.1.13). Catalysed by 5-methyltetrahydrofolate--homocysteine methyltransferase: metH (GYM62_08290), GYM62_08295.

## Lysine biosynthesis, DAP aminotransferase pathway, aspartate => lysine (module M00527, complete in this genome)
1. L-Aspartate <=> 4-Phospho-L-aspartate. Reaction R00480 (GYM62_18340, GYM62_20510, thrA), as in step 1 of module M00017.
2. 4-Phospho-L-aspartate <=> L-Aspartate 4-semialdehyde. Reaction R02291 (GYM62_15280), as in step 2 of module M00017.
3. L-Aspartate 4-semialdehyde <=> (2S,4S)-4-Hydroxy-2,3,4,5-tetrahydrodipicolinate. L-Aspartate 4-semialdehyde + Pyruvate <=> (2S,4S)-4-Hydroxy-2,3,4,5-tetrahydrodipicolinate + H2O (R10147, EC 4.3.3.7). Catalysed by 4-hydroxy-tetrahydrodipicolinate synthase: GYM62_10055.
4. (2S,4S)-4-Hydroxy-2,3,4,5-tetrahydrodipicolinate <=> 2,3,4,5-Tetrahydrodipicolinate. 2,3,4,5-Tetrahydrodipicolinate + NAD+ + H2O <=> (2S,4S)-4-Hydroxy-2,3,4,5-tetrahydrodipicolinate + NADH + H+ (R04198, EC 1.17.1.8). Catalysed by 4-hydroxy-tetrahydrodipicolinate reductase: dapB (GYM62_01750). Alternatively: 2,3,4,5-Tetrahydrodipicolinate + NADP+ + H2O <=> (2S,4S)-4-Hydroxy-2,3,4,5-tetrahydrodipicolinate + NADPH + H+ (R04199, EC 1.17.1.8). Catalysed by 4-hydroxy-tetrahydrodipicolinate reductase: dapB.
5. 2,3,4,5-Tetrahydrodipicolinate <=> LL-2,6-Diaminoheptanedioate. LL-2,6-Diaminoheptanedioate + 2-Oxoglutarate <=> 2,3,4,5-Tetrahydrodipicolinate + L-Glutamate + H2O (R07613, EC 2.6.1.83). Catalysed by LL-diaminopimelate aminotransferase: GYM62_08460.
6. LL-2,6-Diaminoheptanedioate <=> meso-2,6-Diaminoheptanedioate (R02735, EC 5.1.1.7). Catalysed by diaminopimelate epimerase: GYM62_17290.
7. meso-2,6-Diaminoheptanedioate <=> L-Lysine. meso-2,6-Diaminoheptanedioate <=> L-Lysine + CO2 (R00451, EC 4.1.1.20). Catalysed by diaminopimelate decarboxylase: lysA (GYM62_18395).

## Deoxyribonucleotide biosynthesis, ADP/GDP/CDP/UDP => dATP/dGTP/dCTP/dUTP (module M00053, complete in this genome)
1. ADP <=> dADP. dADP + Thioredoxin disulfide + H2O <=> Thioredoxin + ADP (R02017, EC 1.17.4.1). Catalysed by ribonucleoside-diphosphate reductase alpha chain: GYM62_20600; ribonucleoside-diphosphate reductase beta chain: GYM62_20605.
2. dADP <=> dATP. ATP + dADP <=> ADP + dATP (R01137, EC 2.7.4.6). Catalysed by nucleoside-diphosphate kinase: GYM62_18630.
3. New starting compound: GDP <=> dGDP. dGDP + Thioredoxin disulfide + H2O <=> GDP + Thioredoxin (R02019, EC 1.17.4.1). Catalysed by ribonucleoside-diphosphate reductase alpha chain: GYM62_20600; ribonucleoside-diphosphate reductase beta chain: GYM62_20605.
4. dGDP <=> dGTP. ATP + dGDP <=> ADP + dGTP (R01857, EC 2.7.4.6). Catalysed by nucleoside-diphosphate kinase: GYM62_18630.
5. New starting compound: CDP <=> dCDP. dCDP + Thioredoxin disulfide + H2O <=> Thioredoxin + CDP (R02024, EC 1.17.4.1). Catalysed by ribonucleoside-diphosphate reductase alpha chain: GYM62_20600; ribonucleoside-diphosphate reductase beta chain: GYM62_20605.
6. dCDP <=> dCTP. ATP + dCDP <=> ADP + dCTP (R02326, EC 2.7.4.6). Catalysed by nucleoside-diphosphate kinase: GYM62_18630.
7. New starting compound: UDP <=> dUDP. dUDP + Thioredoxin disulfide + H2O <=> Thioredoxin + UDP (R02018, EC 1.17.4.1). Catalysed by ribonucleoside-diphosphate reductase alpha chain: GYM62_20600; ribonucleoside-diphosphate reductase beta chain: GYM62_20605.
